ecModel (SysBioChalmers/EnzymeConstrained_humanModels): Phenylalanine, tyrosine and tryptophan biosynthesis (part 2 of 2)
Organism: Homo sapiens
260 reactions and 65 genes.

143. (reversible) (No13)
   2.0276e-07 prot_P08263 [extracellular] + pmet_HMR_6815_REV [cytosol] -> 5-S-glutathionyl-aminochrome reduced [cytosol]
   Genes: GSTA1

144. (reversible) (No14)
   2.0276e-07 prot_P09210 [extracellular] + pmet_HMR_6815_REV [cytosol] -> 5-S-glutathionyl-aminochrome reduced [cytosol]
   Genes: GSTA2

145. (No1)
   salsolinol-1-carboxylate [cytosol] + 0.00011201 prot_P20711 [extracellular] -> 1,2-dehydrosalsolinol [cytosol] + CO2 [cytosol] + 2 H+ [cytosol]
   Genes: DDC

146. (arm)
   salsolinol + SAM -> pmet_HMR_6736  (cytosol)
   Genes: COMT or LRRC51

147. (No1)
   0.00028058 prot_P21964 [extracellular] + pmet_HMR_6736 [cytosol] -> N-methylsalsolinol [cytosol] + SAH [cytosol]
   Genes: COMT

148. (No2)
   0.00028058 prot_Q8WZ04 [extracellular] + pmet_HMR_6736 [cytosol] -> N-methylsalsolinol [cytosol] + SAH [cytosol]
   Genes: LRRC51

149. (arm)
   adrenaline + H2O + O2 -> pmet_HMR_6745  (cytosol)
   Genes: MAOB or MAOA

150. (No1)
   5.144e-05 prot_P27338 [extracellular] + pmet_HMR_6745 [cytosol] -> 3,4-dihydroxymandelaldehyde [cytosol] + H2O2 [cytosol] + methylamine [cytosol]
   Genes: MAOB

151. (arm)
   3,4-dihydroxymandelaldehyde + H2O + NAD+ -> pmet_HMR_6753  (cytosol)
   Genes: ALDH3B1 or ALDH3A1

152. (No1)
   6.132e-06 prot_P43353 [extracellular] + pmet_HMR_6753 [cytosol] -> 3,4-dihydroxymandelate [cytosol] + H+ [cytosol] + NADH [cytosol]
   Genes: ALDH3B1

153. (arm)
   3,4-dihydroxymandelate + SAM -> pmet_HMR_6755  (cytosol)
   Genes: COMT or LRRC51

154. (No1)
   0.00028058 prot_P21964 [extracellular] + pmet_HMR_6755 [cytosol] -> SAH [cytosol] + vanillylmandelate [cytosol]
   Genes: COMT

155. (reversible) (arm)
   SAH + vanillylmandelate -> pmet_HMR_6755_REV  (cytosol)
   Genes: COMT or LRRC51

156. (reversible) (No1)
   0.00028058 prot_P21964 [extracellular] + pmet_HMR_6755_REV [cytosol] -> 3,4-dihydroxymandelate [cytosol] + SAM [cytosol]
   Genes: COMT

157. (reversible) (No2)
   0.00028058 prot_Q8WZ04 [extracellular] + pmet_HMR_6755_REV [cytosol] -> 3,4-dihydroxymandelate [cytosol] + SAM [cytosol]
   Genes: LRRC51

158. (No2)
   0.00028058 prot_Q8WZ04 [extracellular] + pmet_HMR_6755 [cytosol] -> SAH [cytosol] + vanillylmandelate [cytosol]
   Genes: LRRC51

159. (No2)
   6.132e-06 prot_P30838 [extracellular] + pmet_HMR_6753 [cytosol] -> 3,4-dihydroxymandelate [cytosol] + H+ [cytosol] + NADH [cytosol]
   Genes: ALDH3A1

160. (arm)
   3,4-dihydroxymandelaldehyde + H2O + NADP+ -> pmet_HMR_6754  (cytosol)
   Genes: ALDH3B1 or ALDH3A1

161. (No1)
   7.1592e-06 prot_P43353 [extracellular] + pmet_HMR_6754 [cytosol] -> 3,4-dihydroxymandelate [cytosol] + H+ [cytosol] + NADPH [cytosol]
   Genes: ALDH3B1

162. (No2)
   7.1592e-06 prot_P30838 [extracellular] + pmet_HMR_6754 [cytosol] -> 3,4-dihydroxymandelate [cytosol] + H+ [cytosol] + NADPH [cytosol]
   Genes: ALDH3A1

163. (arm)
   3,4-dihydroxymandelaldehyde + H+ + NADH -> pmet_HMR_6756  (cytosol)
   Genes: ADHFE1 or ADH6 or ADH5 or ADH4

164. (No1)
   0.0064977 prot_Q8IWW8 [extracellular] + pmet_HMR_6756 [cytosol] -> 3,4-dihydroxyphenylethyleneglycol [cytosol] + NAD+ [cytosol]
   Genes: ADHFE1

165. (reversible) (arm)
   3,4-dihydroxyphenylethyleneglycol + NAD+ -> pmet_HMR_6756_REV  (cytosol)
   Genes: ADHFE1 or ADH6 or ADH5 or ADH4

166. (reversible) (No1)
   0.0064977 prot_Q8IWW8 [extracellular] + pmet_HMR_6756_REV [cytosol] -> 3,4-dihydroxymandelaldehyde [cytosol] + H+ [cytosol] + NADH [cytosol]
   Genes: ADHFE1

167. (reversible) (No2)
   0.00038742 prot_P28332 [extracellular] + pmet_HMR_6756_REV [cytosol] -> 3,4-dihydroxymandelaldehyde [cytosol] + H+ [cytosol] + NADH [cytosol]
   Genes: ADH6

168. (reversible) (No3)
   1.5288e-07 prot_P11766 [extracellular] + pmet_HMR_6756_REV [cytosol] -> 3,4-dihydroxymandelaldehyde [cytosol] + H+ [cytosol] + NADH [cytosol]
   Genes: ADH5

169. (reversible) (No4)
   0.00038742 prot_P08319 [extracellular] + pmet_HMR_6756_REV [cytosol] -> 3,4-dihydroxymandelaldehyde [cytosol] + H+ [cytosol] + NADH [cytosol]
   Genes: ADH4

170. (No2)
   3.1281e-05 prot_P28332 [extracellular] + pmet_HMR_6756 [cytosol] -> 3,4-dihydroxyphenylethyleneglycol [cytosol] + NAD+ [cytosol]
   Genes: ADH6

171. (No3)
   5.4466e-07 prot_P11766 [extracellular] + pmet_HMR_6756 [cytosol] -> 3,4-dihydroxyphenylethyleneglycol [cytosol] + NAD+ [cytosol]
   Genes: ADH5

172. (No4)
   3.1281e-05 prot_P08319 [extracellular] + pmet_HMR_6756 [cytosol] -> 3,4-dihydroxyphenylethyleneglycol [cytosol] + NAD+ [cytosol]
   Genes: ADH4

173. (No2)
   5.144e-05 prot_P21397 [extracellular] + pmet_HMR_6745 [cytosol] -> 3,4-dihydroxymandelaldehyde [cytosol] + H2O2 [cytosol] + methylamine [cytosol]
   Genes: MAOA

174. (arm)
   adrenaline + SAM -> pmet_HMR_6746  (cytosol)
   Genes: COMT or LRRC51

175. (No1)
   0.00028058 prot_P21964 [extracellular] + pmet_HMR_6746 [cytosol] -> L-metanephrine [cytosol] + SAH [cytosol]
   Genes: COMT

176. (arm)
   H2O + L-metanephrine + O2 -> pmet_HMR_6747  (cytosol)
   Genes: MAOB or MAOA

177. (No1)
   5.144e-05 prot_P27338 [extracellular] + pmet_HMR_6747 [cytosol] -> 3-methoxy-4-hydroxyphenylglycolaldehyde [cytosol] + H2O2 [cytosol] + methylamine [cytosol]
   Genes: MAOB

178. (arm)
   3-methoxy-4-hydroxyphenylglycolaldehyde + H2O + NAD+ -> pmet_HMR_6748  (cytosol)
   Genes: ALDH3B1 or ALDH3A1

179. (No1)
   6.132e-06 prot_P43353 [extracellular] + pmet_HMR_6748 [cytosol] -> H+ [cytosol] + NADH [cytosol] + vanillylmandelate [cytosol]
   Genes: ALDH3B1

180. (No2)
   6.132e-06 prot_P30838 [extracellular] + pmet_HMR_6748 [cytosol] -> H+ [cytosol] + NADH [cytosol] + vanillylmandelate [cytosol]
   Genes: ALDH3A1

181. (arm)
   3-methoxy-4-hydroxyphenylglycolaldehyde + H2O + NADP+ -> pmet_HMR_6749  (cytosol)
   Genes: ALDH3B1 or ALDH3A1

182. (No1)
   7.1592e-06 prot_P43353 [extracellular] + pmet_HMR_6749 [cytosol] -> H+ [cytosol] + NADPH [cytosol] + vanillylmandelate [cytosol]
   Genes: ALDH3B1

183. (No2)
   7.1592e-06 prot_P30838 [extracellular] + pmet_HMR_6749 [cytosol] -> H+ [cytosol] + NADPH [cytosol] + vanillylmandelate [cytosol]
   Genes: ALDH3A1

184. (No2)
   5.144e-05 prot_P21397 [extracellular] + pmet_HMR_6747 [cytosol] -> 3-methoxy-4-hydroxyphenylglycolaldehyde [cytosol] + H2O2 [cytosol] + methylamine [cytosol]
   Genes: MAOA

185. (No2)
   0.00028058 prot_Q8WZ04 [extracellular] + pmet_HMR_6746 [cytosol] -> L-metanephrine [cytosol] + SAH [cytosol]
   Genes: LRRC51

186. (arm)
   noradrenaline + SAM -> pmet_HMR_6750  (cytosol)
   Genes: COMT or LRRC51

187. (No1)
   0.00028058 prot_P21964 [extracellular] + pmet_HMR_6750 [cytosol] -> normetanephrine [cytosol] + SAH [cytosol]
   Genes: COMT

188. (arm)
   H2O + normetanephrine + O2 -> pmet_HMR_6751  (cytosol)
   Genes: MAOB or MAOA

189. (No1)
   5.144e-05 prot_P27338 [extracellular] + pmet_HMR_6751 [cytosol] -> 3-methoxy-4-hydroxyphenylglycolaldehyde [cytosol] + H2O2 [cytosol] + NH3 [cytosol]
   Genes: MAOB

190. (No2)
   5.144e-05 prot_P21397 [extracellular] + pmet_HMR_6751 [cytosol] -> 3-methoxy-4-hydroxyphenylglycolaldehyde [cytosol] + H2O2 [cytosol] + NH3 [cytosol]
   Genes: MAOA

191. (No2)
   0.00028058 prot_Q8WZ04 [extracellular] + pmet_HMR_6750 [cytosol] -> normetanephrine [cytosol] + SAH [cytosol]
   Genes: LRRC51

192. (arm)
   H2O + noradrenaline + O2 -> pmet_HMR_6752  (cytosol)
   Genes: MAOB or MAOA

193. (No1)
   5.144e-05 prot_P27338 [extracellular] + pmet_HMR_6752 [cytosol] -> 3,4-dihydroxymandelaldehyde [cytosol] + H2O2 [cytosol] + NH3 [cytosol]
   Genes: MAOB

194. (No2)
   5.144e-05 prot_P21397 [extracellular] + pmet_HMR_6752 [cytosol] -> 3,4-dihydroxymandelaldehyde [cytosol] + H2O2 [cytosol] + NH3 [cytosol]
   Genes: MAOA

195. (No1)
   O2 [cytosol] + phenylalanine [cytosol] + 1.3275e-08 prot_P30041 [extracellular] -> 2-phenylacetamide [cytosol] + CO2 [cytosol] + H2O [cytosol]
   Genes: PRDX6

196. (No1)
   2-phenylacetamide [cytosol] + H2O [cytosol] + 3.0864e-05 prot_Q6GMR7 [extracellular] -> NH3 [cytosol] + phenylacetate [cytosol]
   Genes: FAAH2

197. (No1)
   O2 [cytosol] + phenylalanine [cytosol] + tetrahydrobiopterin [cytosol] + 4.2215e-05 prot_P00439 [extracellular] -> 4alpha-hydroxytetrahydrobiopterin [cytosol] + tyrosine [cytosol]
   Genes: PAH

198. (arm)
   3,5,3,5-tetraiodo-L-thyronine-beta-D-glucuronoside + UDP -> pmet_HMR_6800  (cytosol)
   Genes: UGT2B10 or UGT2A3 or UGT2B7 or UGT1A1

199. (No1)
   pmet_HMR_6800 [cytosol] + 1.9399e-07 prot_P36537 [extracellular] -> thyroxine [cytosol] + UDP-glucuronate [cytosol]
   Genes: UGT2B10

200. (reversible) (arm)
   thyroxine + UDP-glucuronate -> pmet_HMR_6800_REV  (cytosol)
   Genes: UGT2B10 or UGT2A3 or UGT2B7 or UGT1A1

201. (reversible) (No1)
   1.9399e-07 prot_P36537 [extracellular] + pmet_HMR_6800_REV [cytosol] -> 3,5,3,5-tetraiodo-L-thyronine-beta-D-glucuronoside [cytosol] + UDP [cytosol]
   Genes: UGT2B10

202. (reversible) (No2)
   1.9399e-07 prot_Q6UWM9 [extracellular] + pmet_HMR_6800_REV [cytosol] -> 3,5,3,5-tetraiodo-L-thyronine-beta-D-glucuronoside [cytosol] + UDP [cytosol]
   Genes: UGT2A3

203. (reversible) (No3)
   1.9399e-07 prot_P16662 [extracellular] + pmet_HMR_6800_REV [cytosol] -> 3,5,3,5-tetraiodo-L-thyronine-beta-D-glucuronoside [cytosol] + UDP [cytosol]
   Genes: UGT2B7

204. (reversible) (No4)
   1.9399e-07 prot_P22309 [extracellular] + pmet_HMR_6800_REV [cytosol] -> 3,5,3,5-tetraiodo-L-thyronine-beta-D-glucuronoside [cytosol] + UDP [cytosol]
   Genes: UGT1A1

205. (reversible) (No1)
   NADPH [cytosol] + thyroxine [cytosol] + 2.6882 prot_P49895 [extracellular] -> iodide [cytosol] + NADP+ [cytosol] + triiodothyronine [cytosol]
   Genes: DIO1

206. (No1)
   3,3-diiodo-L-thyronine [cytosol] + iodide [cytosol] + NADP+ [cytosol] + 2.6882 prot_P49895 [extracellular] -> NADPH [cytosol] + triiodothyronine [cytosol]
   Genes: DIO1

207. (No1)
   iodide [cytosol] + NADP+ [cytosol] + triiodothyronine [cytosol] + 2.6882 prot_P49895 [extracellular] -> NADPH [cytosol] + thyroxine [cytosol]
   Genes: DIO1

208. (reversible) (No1)
   NADPH [cytosol] + triiodothyronine [cytosol] + 2.6882 prot_P49895 [extracellular] -> 3,3-diiodo-L-thyronine [cytosol] + iodide [cytosol] + NADP+ [cytosol]
   Genes: DIO1

209. (arm)
   3,3-diiodo-L-thyronine + PAPS -> pmet_HMR_6829  (cytosol)
   Genes: NDST1 or CHST10 or HS6ST1 or CHST7 or HS2ST1 or CHST9 or GAL3ST2 or NDST2 or SULT1C2

210. (No1)
   pmet_HMR_6829 [cytosol] + 8.8113e-05 prot_P52848 [extracellular] -> 3,3-diiodo-L-thyronine-4-O-sulfate [cytosol] + PAP [cytosol]
   Genes: NDST1

211. (No1)
   3,3-diiodo-L-thyronine-4-O-sulfate [cytosol] + H2O [cytosol] + 4.2867e-05 prot_P08842 [extracellular] -> 3,3-diiodo-L-thyronine [cytosol] + sulfate [cytosol]
   Genes: STS

212. (No1)
   3,3-diiodo-L-thyronine [cytosol] + iodide [cytosol] + NADP+ [cytosol] + 2.6882 prot_P49895 [extracellular] -> NADPH [cytosol] + reverse triiodthyronine [cytosol]
   Genes: DIO1

213. (No1)
   PAPS [cytosol] + reverse triiodthyronine [cytosol] + 0.00053419 prot_O00338 [extracellular] -> 3,5,3-triiodothyronine-4-sulfate [cytosol] + PAP [cytosol]
   Genes: SULT1C2

214. (No1)
   3,5,3-triiodothyronine-4-sulfate [cytosol] + H2O [cytosol] + 4.2867e-05 prot_P08842 [extracellular] -> reverse triiodthyronine [cytosol] + sulfate [cytosol]
   Genes: STS

215. (reversible) (No1)
   NADPH [cytosol] + reverse triiodthyronine [cytosol] + 2.6882 prot_P49895 [extracellular] -> 3,3-diiodo-L-thyronine [cytosol] + iodide [cytosol] + NADP+ [cytosol]
   Genes: DIO1

216. (reversible) (arm)
   reverse triiodthyronine + UDP-glucuronate -> pmet_HMR_6836_REV  (cytosol)
   Genes: UGT2B10 or UGT2A3 or UGT2B7 or UGT1A1

217. (reversible) (No1)
   1.9399e-07 prot_P36537 [extracellular] + pmet_HMR_6836_REV [cytosol] -> 3,3,5-triiodo-L-thyronine-beta-D-glucuronoside [cytosol] + UDP [cytosol]
   Genes: UGT2B10

218. (arm)
   3,3,5-triiodo-L-thyronine-beta-D-glucuronoside + UDP -> pmet_HMR_6836  (cytosol)
   Genes: UGT2B10 or UGT2A3 or UGT2B7 or UGT1A1

219. (No1)
   1.9399e-07 prot_P36537 [extracellular] + pmet_HMR_6836 [cytosol] -> reverse triiodthyronine [cytosol] + UDP-glucuronate [cytosol]
   Genes: UGT2B10

220. (No2)
   1.9399e-07 prot_Q6UWM9 [extracellular] + pmet_HMR_6836 [cytosol] -> reverse triiodthyronine [cytosol] + UDP-glucuronate [cytosol]
   Genes: UGT2A3

221. (No3)
   1.9399e-07 prot_P16662 [extracellular] + pmet_HMR_6836 [cytosol] -> reverse triiodthyronine [cytosol] + UDP-glucuronate [cytosol]
   Genes: UGT2B7

222. (No4)
   1.9399e-07 prot_P22309 [extracellular] + pmet_HMR_6836 [cytosol] -> reverse triiodthyronine [cytosol] + UDP-glucuronate [cytosol]
   Genes: UGT1A1

223. (reversible) (No2)
   1.9399e-07 prot_Q6UWM9 [extracellular] + pmet_HMR_6836_REV [cytosol] -> 3,3,5-triiodo-L-thyronine-beta-D-glucuronoside [cytosol] + UDP [cytosol]
   Genes: UGT2A3

224. (reversible) (No3)
   1.9399e-07 prot_P16662 [extracellular] + pmet_HMR_6836_REV [cytosol] -> 3,3,5-triiodo-L-thyronine-beta-D-glucuronoside [cytosol] + UDP [cytosol]
   Genes: UGT2B7

225. (reversible) (No4)
   1.9399e-07 prot_P22309 [extracellular] + pmet_HMR_6836_REV [cytosol] -> 3,3,5-triiodo-L-thyronine-beta-D-glucuronoside [cytosol] + UDP [cytosol]
   Genes: UGT1A1

226. (No2)
   pmet_HMR_6829 [cytosol] + 0.00053419 prot_O43529 [extracellular] -> 3,3-diiodo-L-thyronine-4-O-sulfate [cytosol] + PAP [cytosol]
   Genes: CHST10

227. (No3)
   pmet_HMR_6829 [cytosol] + 0.00053419 prot_O60243 [extracellular] -> 3,3-diiodo-L-thyronine-4-O-sulfate [cytosol] + PAP [cytosol]
   Genes: HS6ST1

228. (No4)
   pmet_HMR_6829 [cytosol] + 1.0769 prot_Q9NS84 [extracellular] -> 3,3-diiodo-L-thyronine-4-O-sulfate [cytosol] + PAP [cytosol]
   Genes: CHST7

229. (No5)
   pmet_HMR_6829 [cytosol] + 0.00053419 prot_Q7LGA3 [extracellular] -> 3,3-diiodo-L-thyronine-4-O-sulfate [cytosol] + PAP [cytosol]
   Genes: HS2ST1

230. (No6)
   pmet_HMR_6829 [cytosol] + 0.00053419 prot_Q7L1S5 [extracellular] -> 3,3-diiodo-L-thyronine-4-O-sulfate [cytosol] + PAP [cytosol]
   Genes: CHST9

231. (No7)
   pmet_HMR_6829 [cytosol] + 0.00053419 prot_Q9H3Q3 [extracellular] -> 3,3-diiodo-L-thyronine-4-O-sulfate [cytosol] + PAP [cytosol]
   Genes: GAL3ST2

232. (No8)
   pmet_HMR_6829 [cytosol] + 8.8113e-05 prot_P52849 [extracellular] -> 3,3-diiodo-L-thyronine-4-O-sulfate [cytosol] + PAP [cytosol]
   Genes: NDST2

233. (No9)
   pmet_HMR_6829 [cytosol] + 0.00053419 prot_O00338 [extracellular] -> 3,3-diiodo-L-thyronine-4-O-sulfate [cytosol] + PAP [cytosol]
   Genes: SULT1C2

234. (No2)
   pmet_HMR_6800 [cytosol] + 1.9399e-07 prot_Q6UWM9 [extracellular] -> thyroxine [cytosol] + UDP-glucuronate [cytosol]
   Genes: UGT2A3

235. (No3)
   pmet_HMR_6800 [cytosol] + 1.9399e-07 prot_P16662 [extracellular] -> thyroxine [cytosol] + UDP-glucuronate [cytosol]
   Genes: UGT2B7

236. (No4)
   pmet_HMR_6800 [cytosol] + 1.9399e-07 prot_P22309 [extracellular] -> thyroxine [cytosol] + UDP-glucuronate [cytosol]
   Genes: UGT1A1

237. (arm)
   thyroxine + UDP-glucuronate -> pmet_HMR_6801  (endoplasmic reticulum)
   Genes: UGT2B10 or UGT2A3 or UGT2B7 or UGT1A1

238. (No1)
   1.9399e-07 prot_P36537 [extracellular] + pmet_HMR_6801 [endoplasmic reticulum] -> 3,5,3,5-tetraiodo-L-thyronine-beta-D-glucuronoside [endoplasmic reticulum] + UDP [endoplasmic reticulum]
   Genes: UGT2B10

239. (No2)
   1.9399e-07 prot_Q6UWM9 [extracellular] + pmet_HMR_6801 [endoplasmic reticulum] -> 3,5,3,5-tetraiodo-L-thyronine-beta-D-glucuronoside [endoplasmic reticulum] + UDP [endoplasmic reticulum]
   Genes: UGT2A3

240. (No3)
   1.9399e-07 prot_P16662 [extracellular] + pmet_HMR_6801 [endoplasmic reticulum] -> 3,5,3,5-tetraiodo-L-thyronine-beta-D-glucuronoside [endoplasmic reticulum] + UDP [endoplasmic reticulum]
   Genes: UGT2B7

241. (No4)
   1.9399e-07 prot_P22309 [extracellular] + pmet_HMR_6801 [endoplasmic reticulum] -> 3,5,3,5-tetraiodo-L-thyronine-beta-D-glucuronoside [endoplasmic reticulum] + UDP [endoplasmic reticulum]
   Genes: UGT1A1

242. (No1)
   3,3-diiodo-L-thyronine [endoplasmic reticulum] + iodide [endoplasmic reticulum] + NADP+ [endoplasmic reticulum] + 2.6882 prot_P49895 [extracellular] -> NADPH [endoplasmic reticulum] + triiodothyronine [endoplasmic reticulum]
   Genes: DIO1

243. (No1)
   iodide [endoplasmic reticulum] + NADP+ [endoplasmic reticulum] + triiodothyronine [endoplasmic reticulum] + 2.6882 prot_P49895 [extracellular] -> NADPH [endoplasmic reticulum] + thyroxine [endoplasmic reticulum]
   Genes: DIO1

244. (reversible) (No1)
   NADPH [endoplasmic reticulum] + thyroxine [endoplasmic reticulum] + 2.6882 prot_P49895 [extracellular] -> iodide [endoplasmic reticulum] + NADP+ [endoplasmic reticulum] + triiodothyronine [endoplasmic reticulum]
   Genes: DIO1

245. (No1)
   3,3-diiodo-L-thyronine [endoplasmic reticulum] + iodide [endoplasmic reticulum] + NADP+ [endoplasmic reticulum] + 2.6882 prot_P49895 [extracellular] -> NADPH [endoplasmic reticulum] + reverse triiodthyronine [endoplasmic reticulum]
   Genes: DIO1

246. (arm)
   reverse triiodthyronine + UDP-glucuronate -> pmet_HMR_6837  (endoplasmic reticulum)
   Genes: UGT2B10 or UGT2A3 or UGT2B7 or UGT1A1

247. (No1)
   1.9399e-07 prot_P36537 [extracellular] + pmet_HMR_6837 [endoplasmic reticulum] -> 3,3,5-triiodo-L-thyronine-beta-D-glucuronoside [endoplasmic reticulum] + UDP [endoplasmic reticulum]
   Genes: UGT2B10

248. (No2)
   1.9399e-07 prot_Q6UWM9 [extracellular] + pmet_HMR_6837 [endoplasmic reticulum] -> 3,3,5-triiodo-L-thyronine-beta-D-glucuronoside [endoplasmic reticulum] + UDP [endoplasmic reticulum]
   Genes: UGT2A3

249. (No3)
   1.9399e-07 prot_P16662 [extracellular] + pmet_HMR_6837 [endoplasmic reticulum] -> 3,3,5-triiodo-L-thyronine-beta-D-glucuronoside [endoplasmic reticulum] + UDP [endoplasmic reticulum]
   Genes: UGT2B7

250. (No4)
   1.9399e-07 prot_P22309 [extracellular] + pmet_HMR_6837 [endoplasmic reticulum] -> 3,3,5-triiodo-L-thyronine-beta-D-glucuronoside [endoplasmic reticulum] + UDP [endoplasmic reticulum]
   Genes: UGT1A1

251. (reversible) (No1)
   NADPH [endoplasmic reticulum] + reverse triiodthyronine [endoplasmic reticulum] + 2.6882 prot_P49895 [extracellular] -> 3,3-diiodo-L-thyronine [endoplasmic reticulum] + iodide [endoplasmic reticulum] + NADP+ [endoplasmic reticulum]
   Genes: DIO1

252. (No1)
   3,5-diiodo-L-thyronine [endoplasmic reticulum] + iodide [endoplasmic reticulum] + NADP+ [endoplasmic reticulum] + 2.6882 prot_P49895 [extracellular] -> NADPH [endoplasmic reticulum] + triiodothyronine [endoplasmic reticulum]
   Genes: DIO1

253. (reversible) (No1)
   NADPH [endoplasmic reticulum] + triiodothyronine [endoplasmic reticulum] + 2.6882 prot_P49895 [extracellular] -> 3,3-diiodo-L-thyronine [endoplasmic reticulum] + iodide [endoplasmic reticulum] + NADP+ [endoplasmic reticulum]
   Genes: DIO1

254. (reversible) (No1)
   3-monoiodo-L-thyronine [endoplasmic reticulum] + iodide [endoplasmic reticulum] + NADP+ [endoplasmic reticulum] + 2.6882 prot_P49895 [extracellular] -> 3,5-diiodo-L-thyronine [endoplasmic reticulum] + NADPH [endoplasmic reticulum]
   Genes: DIO1

255. (No1)
   3,5-diiodo-L-thyronine [endoplasmic reticulum] + NADPH [endoplasmic reticulum] + 2.6882 prot_P49895 [extracellular] -> 3-monoiodo-L-thyronine [endoplasmic reticulum] + iodide [endoplasmic reticulum] + NADP+ [endoplasmic reticulum]
   Genes: DIO1

256. (reversible) (No1)
   NADPH [endoplasmic reticulum] + triiodothyronine [endoplasmic reticulum] + 2.6882 prot_P49895 [extracellular] -> 3,5-diiodo-L-thyronine [endoplasmic reticulum] + iodide [endoplasmic reticulum] + NADP+ [endoplasmic reticulum]
   Genes: DIO1

257. (No1)
   3,5-diiodo-L-thyronine [cytosol] + PAPS [cytosol] + 0.00053419 prot_O00338 [extracellular] -> 3,5-diiodo-L-thyronine-4-O-sulfate [cytosol] + PAP [cytosol]
   Genes: SULT1C2

258. (No1)
   3,5-diiodo-L-thyronine-4-O-sulfate [cytosol] + H2O [cytosol] + 4.2867e-05 prot_P08842 [extracellular] -> 3,5-diiodo-L-thyronine [cytosol] + sulfate [cytosol]
   Genes: STS

259. (No1)
   3-monoiodo-L-thyronine [cytosol] + PAPS [cytosol] + 0.00053419 prot_O00338 [extracellular] -> 3-monoiodo-L-thyronine-4-O-sulfate [cytosol] + PAP [cytosol]
   Genes: SULT1C2

260. (No1)
   3-monoiodo-L-thyronine-4-O-sulfate [cytosol] + H2O [cytosol] + 4.2867e-05 prot_P08842 [extracellular] -> 3-monoiodo-L-thyronine [cytosol] + sulfate [cytosol]
   Genes: STS